AGORA2 Escherichia coli 2866350: Unassigned
Organism: Escherichia coli 2866350
5 reactions and 9 genes.

reaction | equation | compartment | EC | gene rule | PMID
Propanoate:CoA ligase (AMP-forming) irreversible | ATP + H+ + Propionate -> Propinol adenylate + Diphosphate | cytosol | - | WP_000078239.1 or EC2866350_RS23775 | -
Propinol Adenylate:Coa Ligase (AMP-Forming) Ec:6.2.1.17 Ec:6.2.1.1 | Propinol adenylate + CoA <-> AMP + H+ + Propanoyl-CoA | cytosol | 6.2.1.17 | WP_000078239.1 or EC2866350_RS23775 | -
ATP:(R)-Glycerate 3-Phosphotransferase Ec:2.7.1.31 | ATP + D-glycerate -> 3-Phospho-D-glycerate + ADP + H+ | cytosol | 2.7.1.31 | (WP_000706355.1 or EC2866350_RS04050 or WP_001299416.1) or (EC2866350_RS10645 or EC2866350_RS14515 or WP_000789751.1) | -
Isocitrate:NADP+ Oxidoreductase (Decarboxylating) Ec:1.1.1.42 | Isocitrate + NADP+ <-> oxalatosuccinate(3-) + H+ + NADPH | cytosol | 1.1.1.42 | EC2866350_RS07995 | -
Oxalosuccinate:NADP+ Oxidoreductase (Decarboxylating) Ec:1.1.1.42 | oxalatosuccinate(3-) + H+ -> 2-Oxoglutarate + CO2 | cytosol | 1.1.1.42 | EC2866350_RS07995 | -